One subsystem of P3_H7 (Mvgnu/glyclact), a genome-scale metabolic model of an organism or community that the file does not name: 5 reactions and 4 genes.
The model file names no subsystems; reactions are grouped by the subsystem or pathway that their identifiers have in BiGG, VMH, KEGG or MetaCyc, so a group may be only a fragment of its pathway.

reaction | equation | compartment | EC | gene rule | PMID
Adenylate kinase (d form) | DAMP + DATP <=> 2 DADP | cytosol | - | NDCMDGGI_02386 | -
Adenylate kinase | CMP + CTP <=> 2 CDP | cytosol | - | NDCMDGGI_02386 | -
Adenylate kinase | CTP + DCMP <=> CDP + DCDP | cytosol | - | NDCMDGGI_02386 | -
Nucleoside-diphosphate kinase (ATP dIDP) | ATP + DIDP; 2'-deoxyinosine-5'-diphosphate(3-) <=> ADP + DITP(4-) | cytosol | 2.7.4.6 | NDCMDGGI_00610 | -
Sulfate adenylyltransferase | ATP + H+ + Sulfate => Adenosine 5'-phosphosulfate + Diphosphate | cytosol | 2.7.7.4 | NDCMDGGI_01462 or NDCMDGGI_01463 | -

Subsystem: Nucleotides